Sulfur metabolism in Hungatella hathewayi DSM 13479
Subsystem of EMBL GEMs Hungatella hathewayi DSM 13479, a genome-scale metabolic model of Hungatella hathewayi DSM 13479. It holds 4 reactions and 1 gene.
The model file names no subsystems; reactions are grouped by the subsystem or pathway that their identifiers have in BiGG, VMH, KEGG or MetaCyc, so a group may be only a fragment of its pathway.

reaction | equation | compartment | EC | gene rule | PMID
FDMOtau: FMNH2 dependent monooxygenase | Reduced FMN + O2 + Taurine -> Aminoacetaldehyde + FMN + H+ + H2O + Sulfite | cytosol | - | - | -
ALDD31: Aminoacetaldehyde oxidation | Aminoacetaldehyde + H2O + NAD+ -> Glycine + 2 H+ + NADH | cytosol | - | NQ487_RS30110 | -
TSULR3e: Thiosulfate Reductase | 2 Reduced glutathione + Thiosulfate <-> Oxidized glutathione + Hydrogen sulfide + Sulfite | cytosol | 2.8.1.3 | - | -
MSULR: Metanesulfonate reductase  NADPH2 | 3 H2O + 3 NADP+ + Methanethiol <-> 4 H+ + Methanesulfonate + 3 NADPH | cytosol | 1.8.2.2 | - | -